272831.7 (emmamglass/PATHGENN): Taurine and hypotaurine metabolism
Organism: Neisseria meningitidis FAM18
3 reactions and 5 genes.
The model file names no subsystems; reactions are grouped by the subsystem or pathway that their identifiers have in BiGG, VMH, KEGG or MetaCyc, so a group may be only a fragment of its pathway.
The model names genes by KEGG entries, such as achr:C2U31_11105. These are probably homologs, not this organism's own genes.

1. Acetate Kinase (Ec:2.7.2.1), EC 2.7.2.15
   Acetate + ATP <-> Acetylphosphate + ADP  (cytosol)
   Genes: achr:C2U31_11105 or nmc:NMC1727 or nmc:NMC1447

2. Acetyl-Coa:Phosphate Acetyltransferase, EC 2.3.1.8
   Phosphate + Acetyl-CoA <-> CoA + Acetylphosphate  (cytosol)
   Genes: nmq:NMBM04240196_1535

3. (5-L-Glutamyl)-Peptide:Taurine 5-Glutamyltransferase, EC 2.3.2.2
   Taurine + (5-L-Glutamyl)-peptide <-> 5-Glutamyl-taurine + Peptide  (cytosol)
   Genes: nmd:NMBG2136_1006

Genes: achr:C2U31_11105, nmc:NMC1727, nmc:NMC1447, nmq:NMBM04240196_1535, nmd:NMBG2136_1006